SLIME reaction in an organism or community that the file does not name (part 1 of 2)
Subsystem of The Consensus Genome-Scale Metabolic Model of Yeast (KingriderHossein/auxoyeast-repro), a genome-scale metabolic model of an organism or community that the file does not name. It holds 188 reactions.

- inositol-P-ceramide B' (C24) [Golgi] => 0.910264 inositol-P-ceramide backbone [Golgi] + 0.284483 C18:0 chain [cytoplasm] + 0.368644 C24:0 chain [cytoplasm]. inositol-P-ceramide B' (C24) [Golgi] SLIME rxn, no gene assigned. NOTES: pseudo-reaction part of the SLIMEr formalism (PR #112); units in mg/gDWh
- 0.00808584 C16:0 chain + 0.0237302 C16:1 chain + 0.00226632 C18:0 chain + 0.00870664 C18:1 chain => lipid chain in the cytoplasm. lipid chain pseudoreaction, no gene assigned. NOTES: pseudo-reaction part of the SLIMEr formalism (PR #112); units in mg/gDWh
- inositol-P-ceramide B' (C26) [Golgi] => 0.938317 inositol-P-ceramide backbone [Golgi] + 0.284483 C18:0 chain [cytoplasm] + 0.396698 C26:0 chain [cytoplasm]. inositol-P-ceramide B' (C26) [Golgi] SLIME rxn, no gene assigned. NOTES: pseudo-reaction part of the SLIMEr formalism (PR #112); units in mg/gDWh
- inositol-P-ceramide C (C24) [Golgi] => 0.926263 inositol-P-ceramide backbone [Golgi] + 0.284483 C18:0 chain [cytoplasm] + 0.368644 C24:0 chain [cytoplasm]. inositol-P-ceramide C (C24) [Golgi] SLIME rxn, no gene assigned. NOTES: pseudo-reaction part of the SLIMEr formalism (PR #112); units in mg/gDWh
- inositol-P-ceramide C (C26) [Golgi] => 0.954317 inositol-P-ceramide backbone [Golgi] + 0.284483 C18:0 chain [cytoplasm] + 0.396698 C26:0 chain [cytoplasm]. inositol-P-ceramide C (C26) [Golgi] SLIME rxn, no gene assigned. NOTES: pseudo-reaction part of the SLIMEr formalism (PR #112); units in mg/gDWh
- inositol-P-ceramide A (C24) [Golgi] => 0.894264 inositol-P-ceramide backbone [Golgi] + 0.284483 C18:0 chain [cytoplasm] + 0.368644 C24:0 chain [cytoplasm]. inositol-P-ceramide A (C24) [Golgi] SLIME rxn, no gene assigned. NOTES: pseudo-reaction part of the SLIMEr formalism (PR #112); units in mg/gDWh
- inositol-P-ceramide A (C26) [Golgi] => 0.922318 inositol-P-ceramide backbone [Golgi] + 0.284483 C18:0 chain [cytoplasm] + 0.396698 C26:0 chain [cytoplasm]. inositol-P-ceramide A (C26) [Golgi] SLIME rxn, no gene assigned. NOTES: pseudo-reaction part of the SLIMEr formalism (PR #112); units in mg/gDWh
- inositol-P-ceramide B (C24) [Golgi] => 0.910264 inositol-P-ceramide backbone [Golgi] + 0.284483 C18:0 chain [cytoplasm] + 0.368644 C24:0 chain [cytoplasm]. inositol-P-ceramide B (C24) [Golgi] SLIME rxn, no gene assigned. NOTES: pseudo-reaction part of the SLIMEr formalism (PR #112); units in mg/gDWh
- inositol-P-ceramide B (C26) [Golgi] => 0.938317 inositol-P-ceramide backbone [Golgi] + 0.284483 C18:0 chain [cytoplasm] + 0.396698 C26:0 chain [cytoplasm]. inositol-P-ceramide B (C26) [Golgi] SLIME rxn, no gene assigned. NOTES: pseudo-reaction part of the SLIMEr formalism (PR #112); units in mg/gDWh
- inositol-P-ceramide D (C24) [Golgi] => 0.942262 inositol-P-ceramide backbone [Golgi] + 0.284483 C18:0 chain [cytoplasm] + 0.368644 C24:0 chain [cytoplasm]. inositol-P-ceramide D (C24) [Golgi] SLIME rxn, no gene assigned. NOTES: pseudo-reaction part of the SLIMEr formalism (PR #112); units in mg/gDWh
- inositol-P-ceramide D (C26) [Golgi] => 0.970316 inositol-P-ceramide backbone [Golgi] + 0.284483 C18:0 chain [cytoplasm] + 0.396698 C26:0 chain [cytoplasm]. inositol-P-ceramide D (C26) [Golgi] SLIME rxn, no gene assigned. NOTES: pseudo-reaction part of the SLIMEr formalism (PR #112); units in mg/gDWh
- inositol phosphomannosylinositol phosphoceramide A (C24) [Golgi] => 1.29853 inositol phosphomannosylinositol phosphoceramide backbone [Golgi] + 0.284483 C18:0 chain [cytoplasm] + 0.368644 C24:0 chain [cytoplasm]. inositol phosphomannosylinositol phosphoceramide A (C24) [Golgi] SLIME rxn, no gene assigned. NOTES: pseudo-reaction part of the SLIMEr formalism (PR #112); units in mg/gDWh
- inositol phosphomannosylinositol phosphoceramide A (C26) [Golgi] => 1.32658 inositol phosphomannosylinositol phosphoceramide backbone [Golgi] + 0.284483 C18:0 chain [cytoplasm] + 0.396698 C26:0 chain [cytoplasm]. inositol phosphomannosylinositol phosphoceramide A (C26) [Golgi] SLIME rxn, no gene assigned. NOTES: pseudo-reaction part of the SLIMEr formalism (PR #112); units in mg/gDWh
- inositol phosphomannosylinositol phosphoceramide B' (C24) [Golgi] => 1.31453 inositol phosphomannosylinositol phosphoceramide backbone [Golgi] + 0.284483 C18:0 chain [cytoplasm] + 0.368644 C24:0 chain [cytoplasm]. inositol phosphomannosylinositol phosphoceramide B' (C24) [Golgi] SLIME rxn, no gene assigned. NOTES: pseudo-reaction part of the SLIMEr formalism (PR #112); units in mg/gDWh
- inositol phosphomannosylinositol phosphoceramide B' (C26) [Golgi] => 1.34258 inositol phosphomannosylinositol phosphoceramide backbone [Golgi] + 0.284483 C18:0 chain [cytoplasm] + 0.396698 C26:0 chain [cytoplasm]. inositol phosphomannosylinositol phosphoceramide B' (C26) [Golgi] SLIME rxn, no gene assigned. NOTES: pseudo-reaction part of the SLIMEr formalism (PR #112); units in mg/gDWh
- inositol phosphomannosylinositol phosphoceramide B (C24) [Golgi] => 1.31453 inositol phosphomannosylinositol phosphoceramide backbone [Golgi] + 0.284483 C18:0 chain [cytoplasm] + 0.368644 C24:0 chain [cytoplasm]. inositol phosphomannosylinositol phosphoceramide B (C24) [Golgi] SLIME rxn, no gene assigned. NOTES: pseudo-reaction part of the SLIMEr formalism (PR #112); units in mg/gDWh
- inositol phosphomannosylinositol phosphoceramide B (C26) [Golgi] => 1.34258 inositol phosphomannosylinositol phosphoceramide backbone [Golgi] + 0.284483 C18:0 chain [cytoplasm] + 0.396698 C26:0 chain [cytoplasm]. inositol phosphomannosylinositol phosphoceramide B (C26) [Golgi] SLIME rxn, no gene assigned. NOTES: pseudo-reaction part of the SLIMEr formalism (PR #112); units in mg/gDWh
- inositol phosphomannosylinositol phosphoceramide C (C24) [Golgi] => 1.33053 inositol phosphomannosylinositol phosphoceramide backbone [Golgi] + 0.284483 C18:0 chain [cytoplasm] + 0.368644 C24:0 chain [cytoplasm]. inositol phosphomannosylinositol phosphoceramide C (C24) [Golgi] SLIME rxn, no gene assigned. NOTES: pseudo-reaction part of the SLIMEr formalism (PR #112); units in mg/gDWh
- inositol phosphomannosylinositol phosphoceramide C (C26) [Golgi] => 1.35858 inositol phosphomannosylinositol phosphoceramide backbone [Golgi] + 0.284483 C18:0 chain [cytoplasm] + 0.396698 C26:0 chain [cytoplasm]. inositol phosphomannosylinositol phosphoceramide C (C26) [Golgi] SLIME rxn, no gene assigned. NOTES: pseudo-reaction part of the SLIMEr formalism (PR #112); units in mg/gDWh
- inositol phosphomannosylinositol phosphoceramide D (C24) [Golgi] => 1.34653 inositol phosphomannosylinositol phosphoceramide backbone [Golgi] + 0.284483 C18:0 chain [cytoplasm] + 0.368644 C24:0 chain [cytoplasm]. inositol phosphomannosylinositol phosphoceramide D (C24) [Golgi] SLIME rxn, no gene assigned. NOTES: pseudo-reaction part of the SLIMEr formalism (PR #112); units in mg/gDWh
- inositol phosphomannosylinositol phosphoceramide D (C26) [Golgi] => 1.37458 inositol phosphomannosylinositol phosphoceramide backbone [Golgi] + 0.284483 C18:0 chain [cytoplasm] + 0.396698 C26:0 chain [cytoplasm]. inositol phosphomannosylinositol phosphoceramide D (C26) [Golgi] SLIME rxn, no gene assigned. NOTES: pseudo-reaction part of the SLIMEr formalism (PR #112); units in mg/gDWh
- mannosylinositol phosphorylceramide B' (C24) [Golgi] => 1.07241 mannosylinositol phosphorylceramide backbone [Golgi] + 0.284483 C18:0 chain [cytoplasm] + 0.368644 C24:0 chain [cytoplasm]. mannosylinositol phosphorylceramide B' (C24) [Golgi] SLIME rxn, no gene assigned. NOTES: pseudo-reaction part of the SLIMEr formalism (PR #112); units in mg/gDWh
- mannosylinositol phosphorylceramide B' (C26) [Golgi] => 1.10046 mannosylinositol phosphorylceramide backbone [Golgi] + 0.284483 C18:0 chain [cytoplasm] + 0.396698 C26:0 chain [cytoplasm]. mannosylinositol phosphorylceramide B' (C26) [Golgi] SLIME rxn, no gene assigned. NOTES: pseudo-reaction part of the SLIMEr formalism (PR #112); units in mg/gDWh
- mannosylinositol phosphorylceramide C (C24) [Golgi] => 1.08841 mannosylinositol phosphorylceramide backbone [Golgi] + 0.284483 C18:0 chain [cytoplasm] + 0.368644 C24:0 chain [cytoplasm]. mannosylinositol phosphorylceramide C (C24) [Golgi] SLIME rxn, no gene assigned. NOTES: pseudo-reaction part of the SLIMEr formalism (PR #112); units in mg/gDWh
- mannosylinositol phosphorylceramide C (C26) [Golgi] => 1.11646 mannosylinositol phosphorylceramide backbone [Golgi] + 0.284483 C18:0 chain [cytoplasm] + 0.396698 C26:0 chain [cytoplasm]. mannosylinositol phosphorylceramide C (C26) [Golgi] SLIME rxn, no gene assigned. NOTES: pseudo-reaction part of the SLIMEr formalism (PR #112); units in mg/gDWh
- mannosylinositol phosphorylceramide A (C24) [Golgi] => 1.05641 mannosylinositol phosphorylceramide backbone [Golgi] + 0.284483 C18:0 chain [cytoplasm] + 0.368644 C24:0 chain [cytoplasm]. mannosylinositol phosphorylceramide A (C24) [Golgi] SLIME rxn, no gene assigned. NOTES: pseudo-reaction part of the SLIMEr formalism (PR #112); units in mg/gDWh
- mannosylinositol phosphorylceramide A (C26) [Golgi] => 1.08446 mannosylinositol phosphorylceramide backbone [Golgi] + 0.284483 C18:0 chain [cytoplasm] + 0.396698 C26:0 chain [cytoplasm]. mannosylinositol phosphorylceramide A (C26) [Golgi] SLIME rxn, no gene assigned. NOTES: pseudo-reaction part of the SLIMEr formalism (PR #112); units in mg/gDWh
- mannosylinositol phosphorylceramide B (C24) [Golgi] => 1.07241 mannosylinositol phosphorylceramide backbone [Golgi] + 0.284483 C18:0 chain [cytoplasm] + 0.368644 C24:0 chain [cytoplasm]. mannosylinositol phosphorylceramide B (C24) [Golgi] SLIME rxn, no gene assigned. NOTES: pseudo-reaction part of the SLIMEr formalism (PR #112); units in mg/gDWh
- mannosylinositol phosphorylceramide B (C26) [Golgi] => 1.10046 mannosylinositol phosphorylceramide backbone [Golgi] + 0.284483 C18:0 chain [cytoplasm] + 0.396698 C26:0 chain [cytoplasm]. mannosylinositol phosphorylceramide B (C26) [Golgi] SLIME rxn, no gene assigned. NOTES: pseudo-reaction part of the SLIMEr formalism (PR #112); units in mg/gDWh
- mannosylinositol phosphorylceramide D (C24) [Golgi] => 1.1044 mannosylinositol phosphorylceramide backbone [Golgi] + 0.284483 C18:0 chain [cytoplasm] + 0.368644 C24:0 chain [cytoplasm]. mannosylinositol phosphorylceramide D (C24) [Golgi] SLIME rxn, no gene assigned. NOTES: pseudo-reaction part of the SLIMEr formalism (PR #112); units in mg/gDWh
- mannosylinositol phosphorylceramide D (C26) [Golgi] => 1.13246 mannosylinositol phosphorylceramide backbone [Golgi] + 0.284483 C18:0 chain [cytoplasm] + 0.396698 C26:0 chain [cytoplasm]. mannosylinositol phosphorylceramide D (C26) [Golgi] SLIME rxn, no gene assigned. NOTES: pseudo-reaction part of the SLIMEr formalism (PR #112); units in mg/gDWh
- 1-phosphatidyl-1D-myo-inositol (1-16:0, 2-16:1) => 0.809028 1-phosphatidyl-1D-myo-inositol backbone + 0.256429 C16:0 chain + 0.254413 C16:1 chain in the cytoplasm. 1-phosphatidyl-1D-myo-inositol (1-16:0, 2-16:1) [cytoplasm] SLIME rxn, no gene assigned. NOTES: pseudo-reaction part of the SLIMEr formalism (PR #112); units in mg/gDWh
- 0.0069103 1-phosphatidyl-1D-myo-inositol backbone + 0.0265829 ergosterol + 0.0068058 ergosterol ester backbone + 0.0014801 fatty acid backbone + 0.0059508 phosphatidyl-L-serine backbone + 0.025783 phosphatidylcholine backbone + 0.0069293 phosphatidylethanolamine backbone + 0.0068571 triglyceride backbone => lipid backbone in the cytoplasm. lipid backbone pseudoreaction, no gene assigned. NOTES: pseudo-reaction part of the SLIMEr formalism (PR #112); units in mg/gDWh
- 1-phosphatidyl-1D-myo-inositol (1-16:1, 2-16:1) => 0.807012 1-phosphatidyl-1D-myo-inositol backbone + 0.508826 C16:1 chain in the cytoplasm. 1-phosphatidyl-1D-myo-inositol (1-16:1, 2-16:1) [cytoplasm] SLIME rxn, no gene assigned. NOTES: pseudo-reaction part of the SLIMEr formalism (PR #112); units in mg/gDWh
- 1-phosphatidyl-1D-myo-inositol (1-18:0, 2-16:1) => 0.837082 1-phosphatidyl-1D-myo-inositol backbone + 0.254413 C16:1 chain + 0.284483 C18:0 chain in the cytoplasm. 1-phosphatidyl-1D-myo-inositol (1-18:0, 2-16:1) [cytoplasm] SLIME rxn, no gene assigned. NOTES: pseudo-reaction part of the SLIMEr formalism (PR #112); units in mg/gDWh
- 1-phosphatidyl-1D-myo-inositol (1-18:1, 2-16:1) => 0.835066 1-phosphatidyl-1D-myo-inositol backbone + 0.254413 C16:1 chain + 0.282467 C18:1 chain in the cytoplasm. 1-phosphatidyl-1D-myo-inositol (1-18:1, 2-16:1) [cytoplasm] SLIME rxn, no gene assigned. NOTES: pseudo-reaction part of the SLIMEr formalism (PR #112); units in mg/gDWh
- 1-phosphatidyl-1D-myo-inositol (1-16:0, 2-18:1) => 0.837082 1-phosphatidyl-1D-myo-inositol backbone + 0.256429 C16:0 chain + 0.282467 C18:1 chain in the cytoplasm. 1-phosphatidyl-1D-myo-inositol (1-16:0, 2-18:1) [cytoplasm] SLIME rxn, no gene assigned. NOTES: pseudo-reaction part of the SLIMEr formalism (PR #112); units in mg/gDWh
- 1-phosphatidyl-1D-myo-inositol (1-16:1, 2-18:1) => 0.835066 1-phosphatidyl-1D-myo-inositol backbone + 0.254413 C16:1 chain + 0.282467 C18:1 chain in the cytoplasm. 1-phosphatidyl-1D-myo-inositol (1-16:1, 2-18:1) [cytoplasm] SLIME rxn, no gene assigned. NOTES: pseudo-reaction part of the SLIMEr formalism (PR #112); units in mg/gDWh
- 1-phosphatidyl-1D-myo-inositol (1-18:0, 2-18:1) => 0.865136 1-phosphatidyl-1D-myo-inositol backbone + 0.284483 C18:0 chain + 0.282467 C18:1 chain in the cytoplasm. 1-phosphatidyl-1D-myo-inositol (1-18:0, 2-18:1) [cytoplasm] SLIME rxn, no gene assigned. NOTES: pseudo-reaction part of the SLIMEr formalism (PR #112); units in mg/gDWh
- 1-phosphatidyl-1D-myo-inositol (1-18:1, 2-18:1) => 0.86312 1-phosphatidyl-1D-myo-inositol backbone + 0.564934 C18:1 chain in the cytoplasm. 1-phosphatidyl-1D-myo-inositol (1-18:1, 2-18:1) [cytoplasm] SLIME rxn, no gene assigned. NOTES: pseudo-reaction part of the SLIMEr formalism (PR #112); units in mg/gDWh
- ergosteryl palmitoleate [endoplasmic reticulum membrane] => 0.633054 ergosterol ester backbone [endoplasmic reticulum membrane] + 0.254413 C16:1 chain [cytoplasm]. ergosteryl palmitoleate [endoplasmic reticulum membrane] SLIME rxn, no gene assigned. NOTES: pseudo-reaction part of the SLIMEr formalism (PR #112); units in mg/gDWh
- ergosteryl oleate [endoplasmic reticulum membrane] => 0.661108 ergosterol ester backbone [endoplasmic reticulum membrane] + 0.282467 C18:1 chain [cytoplasm]. ergosteryl oleate [endoplasmic reticulum membrane] SLIME rxn, no gene assigned. NOTES: pseudo-reaction part of the SLIMEr formalism (PR #112); units in mg/gDWh
- palmitate => 0.255421 fatty acid backbone + 0.256429 C16:0 chain in the cytoplasm. palmitate [cytoplasm] SLIME rxn, no gene assigned. NOTES: pseudo-reaction part of the SLIMEr formalism (PR #112); units in mg/gDWh
- palmitoleate => 0.253405 fatty acid backbone + 0.254413 C16:1 chain in the cytoplasm. palmitoleate [cytoplasm] SLIME rxn, no gene assigned. NOTES: pseudo-reaction part of the SLIMEr formalism (PR #112); units in mg/gDWh
- stearate => 0.283475 fatty acid backbone + 0.284483 C18:0 chain in the cytoplasm. stearate [cytoplasm] SLIME rxn, no gene assigned. NOTES: pseudo-reaction part of the SLIMEr formalism (PR #112); units in mg/gDWh
- oleate => 0.281459 fatty acid backbone + 0.282467 C18:1 chain in the cytoplasm. oleate [cytoplasm] SLIME rxn, no gene assigned. NOTES: pseudo-reaction part of the SLIMEr formalism (PR #112); units in mg/gDWh
- phosphatidyl-L-serine (1-16:0, 2-16:1) [endoplasmic reticulum membrane] => 0.733964 phosphatidyl-L-serine backbone [endoplasmic reticulum membrane] + 0.256429 C16:0 chain [cytoplasm] + 0.254413 C16:1 chain [cytoplasm]. phosphatidyl-L-serine (1-16:0, 2-16:1) [endoplasmic reticulum membrane] SLIME rxn, no gene assigned. NOTES: pseudo-reaction part of the SLIMEr formalism (PR #112); units in mg/gDWh
- phosphatidyl-L-serine (1-16:1, 2-16:1) [endoplasmic reticulum membrane] => 0.731948 phosphatidyl-L-serine backbone [endoplasmic reticulum membrane] + 0.508826 C16:1 chain [cytoplasm]. phosphatidyl-L-serine (1-16:1, 2-16:1) [endoplasmic reticulum membrane] SLIME rxn, no gene assigned. NOTES: pseudo-reaction part of the SLIMEr formalism (PR #112); units in mg/gDWh
- phosphatidyl-L-serine (1-18:0, 2-16:1) [endoplasmic reticulum membrane] => 0.762018 phosphatidyl-L-serine backbone [endoplasmic reticulum membrane] + 0.254413 C16:1 chain [cytoplasm] + 0.284483 C18:0 chain [cytoplasm]. phosphatidyl-L-serine (1-18:0, 2-16:1) [endoplasmic reticulum membrane] SLIME rxn, no gene assigned. NOTES: pseudo-reaction part of the SLIMEr formalism (PR #112); units in mg/gDWh
- phosphatidyl-L-serine (1-18:1, 2-16:1) [endoplasmic reticulum membrane] => 0.760002 phosphatidyl-L-serine backbone [endoplasmic reticulum membrane] + 0.254413 C16:1 chain [cytoplasm] + 0.282467 C18:1 chain [cytoplasm]. phosphatidyl-L-serine (1-18:1, 2-16:1) [endoplasmic reticulum membrane] SLIME rxn, no gene assigned. NOTES: pseudo-reaction part of the SLIMEr formalism (PR #112); units in mg/gDWh
- phosphatidyl-L-serine (1-16:0, 2-18:1) [endoplasmic reticulum membrane] => 0.762018 phosphatidyl-L-serine backbone [endoplasmic reticulum membrane] + 0.256429 C16:0 chain [cytoplasm] + 0.282467 C18:1 chain [cytoplasm]. phosphatidyl-L-serine (1-16:0, 2-18:1) [endoplasmic reticulum membrane] SLIME rxn, no gene assigned. NOTES: pseudo-reaction part of the SLIMEr formalism (PR #112); units in mg/gDWh
- phosphatidyl-L-serine (1-16:1, 2-18:1) [endoplasmic reticulum membrane] => 0.760002 phosphatidyl-L-serine backbone [endoplasmic reticulum membrane] + 0.254413 C16:1 chain [cytoplasm] + 0.282467 C18:1 chain [cytoplasm]. phosphatidyl-L-serine (1-16:1, 2-18:1) [endoplasmic reticulum membrane] SLIME rxn, no gene assigned. NOTES: pseudo-reaction part of the SLIMEr formalism (PR #112); units in mg/gDWh
- phosphatidyl-L-serine (1-18:0, 2-18:1) [endoplasmic reticulum membrane] => 0.790072 phosphatidyl-L-serine backbone [endoplasmic reticulum membrane] + 0.284483 C18:0 chain [cytoplasm] + 0.282467 C18:1 chain [cytoplasm]. phosphatidyl-L-serine (1-18:0, 2-18:1) [endoplasmic reticulum membrane] SLIME rxn, no gene assigned. NOTES: pseudo-reaction part of the SLIMEr formalism (PR #112); units in mg/gDWh
- phosphatidyl-L-serine (1-18:1, 2-18:1) [endoplasmic reticulum membrane] => 0.788056 phosphatidyl-L-serine backbone [endoplasmic reticulum membrane] + 0.564934 C18:1 chain [cytoplasm]. phosphatidyl-L-serine (1-18:1, 2-18:1) [endoplasmic reticulum membrane] SLIME rxn, no gene assigned. NOTES: pseudo-reaction part of the SLIMEr formalism (PR #112); units in mg/gDWh
- phosphatidylcholine (1-16:0, 2-16:1) [endoplasmic reticulum membrane] => 0.732035 phosphatidylcholine backbone [endoplasmic reticulum membrane] + 0.256429 C16:0 chain [cytoplasm] + 0.254413 C16:1 chain [cytoplasm]. phosphatidylcholine (1-16:0, 2-16:1) [endoplasmic reticulum membrane] SLIME rxn, no gene assigned. NOTES: pseudo-reaction part of the SLIMEr formalism (PR #112); units in mg/gDWh
- phosphatidylcholine (1-16:1, 2-16:1) [endoplasmic reticulum membrane] => 0.730019 phosphatidylcholine backbone [endoplasmic reticulum membrane] + 0.508826 C16:1 chain [cytoplasm]. phosphatidylcholine (1-16:1, 2-16:1) [endoplasmic reticulum membrane] SLIME rxn, no gene assigned. NOTES: pseudo-reaction part of the SLIMEr formalism (PR #112); units in mg/gDWh
- phosphatidylcholine (1-18:0, 2-16:1) [endoplasmic reticulum membrane] => 0.744089 phosphatidylcholine backbone [endoplasmic reticulum membrane] + 0.254413 C16:1 chain [cytoplasm] + 0.284483 C18:0 chain [cytoplasm]. phosphatidylcholine (1-18:0, 2-16:1) [endoplasmic reticulum membrane] SLIME rxn, no gene assigned. NOTES: pseudo-reaction part of the SLIMEr formalism (PR #112); units in mg/gDWh
- phosphatidylcholine (1-18:1, 2-16:1) [endoplasmic reticulum membrane] => 0.742074 phosphatidylcholine backbone [endoplasmic reticulum membrane] + 0.254413 C16:1 chain [cytoplasm] + 0.282467 C18:1 chain [cytoplasm]. phosphatidylcholine (1-18:1, 2-16:1) [endoplasmic reticulum membrane] SLIME rxn, no gene assigned. NOTES: pseudo-reaction part of the SLIMEr formalism (PR #112); units in mg/gDWh
- phosphatidylcholine (1-16:0, 2-18:1) [endoplasmic reticulum membrane] => 0.760089 phosphatidylcholine backbone [endoplasmic reticulum membrane] + 0.256429 C16:0 chain [cytoplasm] + 0.282467 C18:1 chain [cytoplasm]. phosphatidylcholine (1-16:0, 2-18:1) [endoplasmic reticulum membrane] SLIME rxn, no gene assigned. NOTES: pseudo-reaction part of the SLIMEr formalism (PR #112); units in mg/gDWh
- phosphatidylcholine (1-16:1, 2-18:1) [endoplasmic reticulum membrane] => 0.758073 phosphatidylcholine backbone [endoplasmic reticulum membrane] + 0.254413 C16:1 chain [cytoplasm] + 0.282467 C18:1 chain [cytoplasm]. phosphatidylcholine (1-16:1, 2-18:1) [endoplasmic reticulum membrane] SLIME rxn, no gene assigned. NOTES: pseudo-reaction part of the SLIMEr formalism (PR #112); units in mg/gDWh
- phosphatidylcholine (1-18:0, 2-18:1) [endoplasmic reticulum membrane] => 0.772143 phosphatidylcholine backbone [endoplasmic reticulum membrane] + 0.284483 C18:0 chain [cytoplasm] + 0.282467 C18:1 chain [cytoplasm]. phosphatidylcholine (1-18:0, 2-18:1) [endoplasmic reticulum membrane] SLIME rxn, no gene assigned. NOTES: pseudo-reaction part of the SLIMEr formalism (PR #112); units in mg/gDWh
- phosphatidylcholine (1-18:1, 2-18:1) [endoplasmic reticulum membrane] => 0.770127 phosphatidylcholine backbone [endoplasmic reticulum membrane] + 0.564934 C18:1 chain [cytoplasm]. phosphatidylcholine (1-18:1, 2-18:1) [endoplasmic reticulum membrane] SLIME rxn, no gene assigned. NOTES: pseudo-reaction part of the SLIMEr formalism (PR #112); units in mg/gDWh
- phosphatidylethanolamine (1-16:0, 2-16:1) [endoplasmic reticulum membrane] => 0.689954 phosphatidylethanolamine backbone [endoplasmic reticulum membrane] + 0.256429 C16:0 chain [cytoplasm] + 0.254413 C16:1 chain [cytoplasm]. phosphatidylethanolamine (1-16:0, 2-16:1) [endoplasmic reticulum membrane] SLIME rxn, no gene assigned. NOTES: pseudo-reaction part of the SLIMEr formalism (PR #112); units in mg/gDWh
- phosphatidylethanolamine (1-16:1, 2-16:1) [endoplasmic reticulum membrane] => 0.687939 phosphatidylethanolamine backbone [endoplasmic reticulum membrane] + 0.508826 C16:1 chain [cytoplasm]. phosphatidylethanolamine (1-16:1, 2-16:1) [endoplasmic reticulum membrane] SLIME rxn, no gene assigned. NOTES: pseudo-reaction part of the SLIMEr formalism (PR #112); units in mg/gDWh
- phosphatidylethanolamine (1-18:0, 2-16:1) [endoplasmic reticulum membrane] => 0.718008 phosphatidylethanolamine backbone [endoplasmic reticulum membrane] + 0.254413 C16:1 chain [cytoplasm] + 0.284483 C18:0 chain [cytoplasm]. phosphatidylethanolamine (1-18:0, 2-16:1) [endoplasmic reticulum membrane] SLIME rxn, no gene assigned. NOTES: pseudo-reaction part of the SLIMEr formalism (PR #112); units in mg/gDWh
- phosphatidylethanolamine (1-18:1, 2-16:1) [endoplasmic reticulum membrane] => 0.715992 phosphatidylethanolamine backbone [endoplasmic reticulum membrane] + 0.254413 C16:1 chain [cytoplasm] + 0.282467 C18:1 chain [cytoplasm]. phosphatidylethanolamine (1-18:1, 2-16:1) [endoplasmic reticulum membrane] SLIME rxn, no gene assigned. NOTES: pseudo-reaction part of the SLIMEr formalism (PR #112); units in mg/gDWh
- phosphatidylethanolamine (1-16:0, 2-18:1) [endoplasmic reticulum membrane] => 0.718008 phosphatidylethanolamine backbone [endoplasmic reticulum membrane] + 0.256429 C16:0 chain [cytoplasm] + 0.282467 C18:1 chain [cytoplasm]. phosphatidylethanolamine (1-16:0, 2-18:1) [endoplasmic reticulum membrane] SLIME rxn, no gene assigned. NOTES: pseudo-reaction part of the SLIMEr formalism (PR #112); units in mg/gDWh
- phosphatidylethanolamine (1-16:1, 2-18:1) [endoplasmic reticulum membrane] => 0.715992 phosphatidylethanolamine backbone [endoplasmic reticulum membrane] + 0.254413 C16:1 chain [cytoplasm] + 0.282467 C18:1 chain [cytoplasm]. phosphatidylethanolamine (1-16:1, 2-18:1) [endoplasmic reticulum membrane] SLIME rxn, no gene assigned. NOTES: pseudo-reaction part of the SLIMEr formalism (PR #112); units in mg/gDWh
- phosphatidylethanolamine (1-18:0, 2-18:1) [endoplasmic reticulum membrane] => 0.746062 phosphatidylethanolamine backbone [endoplasmic reticulum membrane] + 0.284483 C18:0 chain [cytoplasm] + 0.282467 C18:1 chain [cytoplasm]. phosphatidylethanolamine (1-18:0, 2-18:1) [endoplasmic reticulum membrane] SLIME rxn, no gene assigned. NOTES: pseudo-reaction part of the SLIMEr formalism (PR #112); units in mg/gDWh
- phosphatidylethanolamine (1-18:1, 2-18:1) [endoplasmic reticulum membrane] => 0.744046 phosphatidylethanolamine backbone [endoplasmic reticulum membrane] + 0.564934 C18:1 chain [cytoplasm]. phosphatidylethanolamine (1-18:1, 2-18:1) [endoplasmic reticulum membrane] SLIME rxn, no gene assigned. NOTES: pseudo-reaction part of the SLIMEr formalism (PR #112); units in mg/gDWh
- triglyceride (1-16:0, 2-16:1, 3-16:0) [endoplasmic reticulum membrane] => 0.80532 triglyceride backbone [endoplasmic reticulum membrane] + 0.512858 C16:0 chain [cytoplasm] + 0.254413 C16:1 chain [cytoplasm]. triglyceride (1-16:0, 2-16:1, 3-16:0) [endoplasmic reticulum membrane] SLIME rxn, no gene assigned. NOTES: pseudo-reaction part of the SLIMEr formalism (PR #112); units in mg/gDWh
- triglyceride (1-16:0, 2-18:1, 3-16:0) [endoplasmic reticulum membrane] => 0.833373 triglyceride backbone [endoplasmic reticulum membrane] + 0.512858 C16:0 chain [cytoplasm] + 0.282467 C18:1 chain [cytoplasm]. triglyceride (1-16:0, 2-18:1, 3-16:0) [endoplasmic reticulum membrane] SLIME rxn, no gene assigned. NOTES: pseudo-reaction part of the SLIMEr formalism (PR #112); units in mg/gDWh
- triglyceride (1-16:1, 2-16:1, 3-16:0) [endoplasmic reticulum membrane] => 0.803304 triglyceride backbone [endoplasmic reticulum membrane] + 0.256429 C16:0 chain [cytoplasm] + 0.508826 C16:1 chain [cytoplasm]. triglyceride (1-16:1, 2-16:1, 3-16:0) [endoplasmic reticulum membrane] SLIME rxn, no gene assigned. NOTES: pseudo-reaction part of the SLIMEr formalism (PR #112); units in mg/gDWh
- triglyceride (1-16:1, 2-18:1, 3-16:0) [endoplasmic reticulum membrane] => 0.831358 triglyceride backbone [endoplasmic reticulum membrane] + 0.256429 C16:0 chain [cytoplasm] + 0.254413 C16:1 chain [cytoplasm] + 0.282467 C18:1 chain [cytoplasm]. triglyceride (1-16:1, 2-18:1, 3-16:0) [endoplasmic reticulum membrane] SLIME rxn, no gene assigned. NOTES: pseudo-reaction part of the SLIMEr formalism (PR #112); units in mg/gDWh
- triglyceride (1-18:0, 2-16:1, 3-16:0) [endoplasmic reticulum membrane] => 0.833373 triglyceride backbone [endoplasmic reticulum membrane] + 0.256429 C16:0 chain [cytoplasm] + 0.254413 C16:1 chain [cytoplasm] + 0.284483 C18:0 chain [cytoplasm]. triglyceride (1-18:0, 2-16:1, 3-16:0) [endoplasmic reticulum membrane] SLIME rxn, no gene assigned. NOTES: pseudo-reaction part of the SLIMEr formalism (PR #112); units in mg/gDWh
- triglyceride (1-18:0, 2-18:1, 3-16:0) [endoplasmic reticulum membrane] => 0.861427 triglyceride backbone [endoplasmic reticulum membrane] + 0.256429 C16:0 chain [cytoplasm] + 0.284483 C18:0 chain [cytoplasm] + 0.282467 C18:1 chain [cytoplasm]. triglyceride (1-18:0, 2-18:1, 3-16:0) [endoplasmic reticulum membrane] SLIME rxn, no gene assigned. NOTES: pseudo-reaction part of the SLIMEr formalism (PR #112); units in mg/gDWh
- triglyceride (1-18:1, 2-16:1, 3-16:0) [endoplasmic reticulum membrane] => 0.831358 triglyceride backbone [endoplasmic reticulum membrane] + 0.256429 C16:0 chain [cytoplasm] + 0.254413 C16:1 chain [cytoplasm] + 0.282467 C18:1 chain [cytoplasm]. triglyceride (1-18:1, 2-16:1, 3-16:0) [endoplasmic reticulum membrane] SLIME rxn, no gene assigned. NOTES: pseudo-reaction part of the SLIMEr formalism (PR #112); units in mg/gDWh
- triglyceride (1-18:1, 2-18:1, 3-16:0) [endoplasmic reticulum membrane] => 0.859411 triglyceride backbone [endoplasmic reticulum membrane] + 0.256429 C16:0 chain [cytoplasm] + 0.564934 C18:1 chain [cytoplasm]. triglyceride (1-18:1, 2-18:1, 3-16:0) [endoplasmic reticulum membrane] SLIME rxn, no gene assigned. NOTES: pseudo-reaction part of the SLIMEr formalism (PR #112); units in mg/gDWh
- triglyceride (1-16:0, 2-16:1, 3-16:1) [endoplasmic reticulum membrane] => 0.803304 triglyceride backbone [endoplasmic reticulum membrane] + 0.256429 C16:0 chain [cytoplasm] + 0.508826 C16:1 chain [cytoplasm]. triglyceride (1-16:0, 2-16:1, 3-16:1) [endoplasmic reticulum membrane] SLIME rxn, no gene assigned. NOTES: pseudo-reaction part of the SLIMEr formalism (PR #112); units in mg/gDWh
- triglyceride (1-16:0, 2-18:1, 3-16:1) [endoplasmic reticulum membrane] => 0.831358 triglyceride backbone [endoplasmic reticulum membrane] + 0.256429 C16:0 chain [cytoplasm] + 0.254413 C16:1 chain [cytoplasm] + 0.282467 C18:1 chain [cytoplasm]. triglyceride (1-16:0, 2-18:1, 3-16:1) [endoplasmic reticulum membrane] SLIME rxn, no gene assigned. NOTES: pseudo-reaction part of the SLIMEr formalism (PR #112); units in mg/gDWh
- triglyceride (1-16:1, 2-16:1, 3-16:1) [endoplasmic reticulum membrane] => 0.801288 triglyceride backbone [endoplasmic reticulum membrane] + 0.763239 C16:1 chain [cytoplasm]. triglyceride (1-16:1, 2-16:1, 3-16:1) [endoplasmic reticulum membrane] SLIME rxn, no gene assigned. NOTES: pseudo-reaction part of the SLIMEr formalism (PR #112); units in mg/gDWh
- triglyceride (1-16:1, 2-18:1, 3-16:1) [endoplasmic reticulum membrane] => 0.829342 triglyceride backbone [endoplasmic reticulum membrane] + 0.508826 C16:1 chain [cytoplasm] + 0.282467 C18:1 chain [cytoplasm]. triglyceride (1-16:1, 2-18:1, 3-16:1) [endoplasmic reticulum membrane] SLIME rxn, no gene assigned. NOTES: pseudo-reaction part of the SLIMEr formalism (PR #112); units in mg/gDWh
- triglyceride (1-18:0, 2-16:1, 3-16:1) [endoplasmic reticulum membrane] => 0.831358 triglyceride backbone [endoplasmic reticulum membrane] + 0.508826 C16:1 chain [cytoplasm] + 0.284483 C18:0 chain [cytoplasm]. triglyceride (1-18:0, 2-16:1, 3-16:1) [endoplasmic reticulum membrane] SLIME rxn, no gene assigned. NOTES: pseudo-reaction part of the SLIMEr formalism (PR #112); units in mg/gDWh
- triglyceride (1-18:0, 2-18:1, 3-16:1) [endoplasmic reticulum membrane] => 0.859411 triglyceride backbone [endoplasmic reticulum membrane] + 0.254413 C16:1 chain [cytoplasm] + 0.284483 C18:0 chain [cytoplasm] + 0.282467 C18:1 chain [cytoplasm]. triglyceride (1-18:0, 2-18:1, 3-16:1) [endoplasmic reticulum membrane] SLIME rxn, no gene assigned. NOTES: pseudo-reaction part of the SLIMEr formalism (PR #112); units in mg/gDWh
- triglyceride (1-18:1, 2-16:1, 3-16:1) [endoplasmic reticulum membrane] => 0.829342 triglyceride backbone [endoplasmic reticulum membrane] + 0.508826 C16:1 chain [cytoplasm] + 0.282467 C18:1 chain [cytoplasm]. triglyceride (1-18:1, 2-16:1, 3-16:1) [endoplasmic reticulum membrane] SLIME rxn, no gene assigned. NOTES: pseudo-reaction part of the SLIMEr formalism (PR #112); units in mg/gDWh
- triglyceride (1-18:1, 2-18:1, 3-16:1) [endoplasmic reticulum membrane] => 0.857395 triglyceride backbone [endoplasmic reticulum membrane] + 0.254413 C16:1 chain [cytoplasm] + 0.564934 C18:1 chain [cytoplasm]. triglyceride (1-18:1, 2-18:1, 3-16:1) [endoplasmic reticulum membrane] SLIME rxn, no gene assigned. NOTES: pseudo-reaction part of the SLIMEr formalism (PR #112); units in mg/gDWh
- triglyceride (1-16:0, 2-16:1, 3-18:0) [endoplasmic reticulum membrane] => 0.833373 triglyceride backbone [endoplasmic reticulum membrane] + 0.256429 C16:0 chain [cytoplasm] + 0.254413 C16:1 chain [cytoplasm] + 0.284483 C18:0 chain [cytoplasm]. triglyceride (1-16:0, 2-16:1, 3-18:0) [endoplasmic reticulum membrane] SLIME rxn, no gene assigned. NOTES: pseudo-reaction part of the SLIMEr formalism (PR #112); units in mg/gDWh
- triglyceride (1-16:0, 2-18:1, 3-18:0) [endoplasmic reticulum membrane] => 0.861427 triglyceride backbone [endoplasmic reticulum membrane] + 0.256429 C16:0 chain [cytoplasm] + 0.284483 C18:0 chain [cytoplasm] + 0.282467 C18:1 chain [cytoplasm]. triglyceride (1-16:0, 2-18:1, 3-18:0) [endoplasmic reticulum membrane] SLIME rxn, no gene assigned. NOTES: pseudo-reaction part of the SLIMEr formalism (PR #112); units in mg/gDWh
- triglyceride (1-16:1, 2-16:1, 3-18:0) [endoplasmic reticulum membrane] => 0.831358 triglyceride backbone [endoplasmic reticulum membrane] + 0.508826 C16:1 chain [cytoplasm] + 0.284483 C18:0 chain [cytoplasm]. triglyceride (1-16:1, 2-16:1, 3-18:0) [endoplasmic reticulum membrane] SLIME rxn, no gene assigned. NOTES: pseudo-reaction part of the SLIMEr formalism (PR #112); units in mg/gDWh
- triglyceride (1-16:1, 2-18:1, 3-18:0) [endoplasmic reticulum membrane] => 0.859411 triglyceride backbone [endoplasmic reticulum membrane] + 0.254413 C16:1 chain [cytoplasm] + 0.284483 C18:0 chain [cytoplasm] + 0.282467 C18:1 chain [cytoplasm]. triglyceride (1-16:1, 2-18:1, 3-18:0) [endoplasmic reticulum membrane] SLIME rxn, no gene assigned. NOTES: pseudo-reaction part of the SLIMEr formalism (PR #112); units in mg/gDWh
- triglyceride (1-18:0, 2-16:1, 3-18:0) [endoplasmic reticulum membrane] => 0.861427 triglyceride backbone [endoplasmic reticulum membrane] + 0.254413 C16:1 chain [cytoplasm] + 0.568965 C18:0 chain [cytoplasm]. triglyceride (1-18:0, 2-16:1, 3-18:0) [endoplasmic reticulum membrane] SLIME rxn, no gene assigned. NOTES: pseudo-reaction part of the SLIMEr formalism (PR #112); units in mg/gDWh
- triglyceride (1-18:0, 2-18:1, 3-18:0) [endoplasmic reticulum membrane] => 0.889481 triglyceride backbone [endoplasmic reticulum membrane] + 0.568965 C18:0 chain [cytoplasm] + 0.282467 C18:1 chain [cytoplasm]. triglyceride (1-18:0, 2-18:1, 3-18:0) [endoplasmic reticulum membrane] SLIME rxn, no gene assigned. NOTES: pseudo-reaction part of the SLIMEr formalism (PR #112); units in mg/gDWh
- triglyceride (1-18:1, 2-16:1, 3-18:0) [endoplasmic reticulum membrane] => 0.859411 triglyceride backbone [endoplasmic reticulum membrane] + 0.254413 C16:1 chain [cytoplasm] + 0.284483 C18:0 chain [cytoplasm] + 0.282467 C18:1 chain [cytoplasm]. triglyceride (1-18:1, 2-16:1, 3-18:0) [endoplasmic reticulum membrane] SLIME rxn, no gene assigned. NOTES: pseudo-reaction part of the SLIMEr formalism (PR #112); units in mg/gDWh
- triglyceride (1-18:1, 2-18:1, 3-18:0) [endoplasmic reticulum membrane] => 0.887465 triglyceride backbone [endoplasmic reticulum membrane] + 0.284483 C18:0 chain [cytoplasm] + 0.564934 C18:1 chain [cytoplasm]. triglyceride (1-18:1, 2-18:1, 3-18:0) [endoplasmic reticulum membrane] SLIME rxn, no gene assigned. NOTES: pseudo-reaction part of the SLIMEr formalism (PR #112); units in mg/gDWh
- triglyceride (1-16:0, 2-16:1, 3-18:1) [endoplasmic reticulum membrane] => 0.831358 triglyceride backbone [endoplasmic reticulum membrane] + 0.256429 C16:0 chain [cytoplasm] + 0.254413 C16:1 chain [cytoplasm] + 0.282467 C18:1 chain [cytoplasm]. triglyceride (1-16:0, 2-16:1, 3-18:1) [endoplasmic reticulum membrane] SLIME rxn, no gene assigned. NOTES: pseudo-reaction part of the SLIMEr formalism (PR #112); units in mg/gDWh